Escherichia_coli_O157:H7_str._Sakai_Metacyc (JunGeng/Microbiota-D3): phytate degradation I
Organism: Escherichia coli O157:H7 str. Sakai
3 reactions and 2 genes.

- 1D-myo-inositol 1-monophosphate + H2O → myo-inositol + phosphate in the system. inositol-1-phosphate monophosphatase;myo-inositol 1-phosphate monophosphatase;inositol-1(or 4)-monophosphatase;myo-inositol-1-phosphate monophosphatase;inositol-phosphate phosphatase (EC 3.1.3.25), encoded by suhB.
- phytate + H2O → D-myo-inositol (1,2,4,5,6)-pentakisphosphate + phosphate in the system. myo-inositol-hexakisphosphate 3-phosphohydrolase;3-phytase (EC 3.1.3.8), encoded by agp.
- 1D-myo-inositol 2-monophosphate + H2O → myo-inositol + phosphate in the system. myo-inositol-monophosphate phosphohydrolase;inositol monophosphatase (EC 3.1.3.25), encoded by suhB.

Genes: suhB, agp